Vitamin B2 metabolism in an organism or community that the file does not name
Subsystem of Tepidimicrobiaceae_MAG_08_testmultiplegenomes (TheMEMOLab/SalmonMicrobialGenomeAtlas_SMGA), a genome-scale metabolic model of an organism or community that the file does not name. It holds 4 reactions and 4 genes.

1. GTP diphosphokinase, EC 2.7.6.5
   ATP + GTP => AMP + Guanosine 3-diphosphate 5-triphosphate + H+  (cytosol)
   Genes: Tepidimicrobiaceae_MAG_08__testmultiplegenomes.RAST.CDS.1394 or Tepidimicrobiaceae_MAG_08__testmultiplegenomes.RAST.CDS.1454

2. 5-Nucleotidase (dTMP), EC 3.1.3.35, 3.1.3.5, 3.1.3.89
   H2O + NMN => phosphate + N-Ribosylnicotinamide  (cytosol)
   Genes: Tepidimicrobiaceae_MAG_08__testmultiplegenomes.RAST.CDS.681

3. Riboflavin Kinase, EC 2.7.1.26
   ATP + Riboflavin => ADP + FMN + H+  (cytosol)
   Genes: Tepidimicrobiaceae_MAG_08__testmultiplegenomes.RAST.CDS.1498

4. FMN Adenylyltransferase, EC 2.7.7.2
   ATP + FMN + H+ => FAD + Diphosphate  (cytosol)
   Genes: Tepidimicrobiaceae_MAG_08__testmultiplegenomes.RAST.CDS.1498